Peptide metabolism in Prevotella corporis DSM 18810
Subsystem of AGORA 1.03 Prevotella corporis DSM 18810, a genome-scale metabolic model of Prevotella corporis DSM 18810. It holds 18 reactions and 4 genes.

1. Hydrolysis of L-alanyl-L-aspartate (ALAASP1c)
   L-alanyl-L-aspartate + H2O ⇌ L-alanine + L-aspartate(1-)  (cytosol)
   Genes: (g.207237.CDS.1050 or g.207237.CDS.1299) or (g.207237.CDS.788 or g.207237.CDS.2412)

2. Hydrolysis of L-alanyl-L-glutamine (ALAGLN1c)
   L-alanyl-L-glutamine + H2O ⇌ L-alanine + L-glutamine  (cytosol)
   Genes: (g.207237.CDS.1299 or g.207237.CDS.1050) or (g.207237.CDS.2412 or g.207237.CDS.788)

3. Hydrolysis of L-alanyl-L-glutamate (ALAGLU1c)
   L-alanyl-L-glutamate + H2O ⇌ L-alanine + L-glutamate(1-)  (cytosol)
   Genes: (g.207237.CDS.1050 or g.207237.CDS.1299) or (g.207237.CDS.788 or g.207237.CDS.2412)

4. Hydrolysis of L-alanylglycine (ALAGLY1c)
   L-alanylglycine + H2O ⇌ L-alanine + Glycine  (cytosol)
   Genes: (g.207237.CDS.1299 or g.207237.CDS.1050) or (g.207237.CDS.788 or g.207237.CDS.2412)

5. Hydrolysis of L-alanyl-L-histidine (ALAHIS1c)
   L-alanyl-L-histidine + H2O ⇌ L-alanine + L-histidine  (cytosol)
   Genes: (g.207237.CDS.1299 or g.207237.CDS.1050) or (g.207237.CDS.788 or g.207237.CDS.2412)

6. Hydrolysis of L-alanyl-L-leucine (ALALEU1c)
   L-alanyl-L-leucine + H2O ⇌ L-alanine + L-leucine  (cytosol)
   Genes: (g.207237.CDS.1050 or g.207237.CDS.1299) or (g.207237.CDS.788 or g.207237.CDS.2412)

7. Hydrolysis of L-alanyl-L-threonine (ALATHR1c)
   L-alanyl-L-threonine + H2O ⇌ L-alanine + L-threonine  (cytosol)
   Genes: (g.207237.CDS.1299 or g.207237.CDS.1050) or (g.207237.CDS.2412 or g.207237.CDS.788)

8. Hydrolysis of L-methionyl-L-alanine (METALA1c)
   H2O + L-methionyl-L-alanine ⇌ L-alanine + L-methionine  (cytosol)
   Genes: (g.207237.CDS.1299 or g.207237.CDS.1050) or (g.207237.CDS.788 or g.207237.CDS.2412)

9. Hydrolysis of Glycyl-L-methionine (GLYMET1c)
   Glycyl-L-methionine + H2O ⇌ Glycine + L-methionine  (cytosol)
   Genes: (g.207237.CDS.1299 or g.207237.CDS.1050) or (g.207237.CDS.2412 or g.207237.CDS.788)

10. Hydrolysis of Glycyl-L-asparagine (GLYASN1c)
   Glycyl-L-asparagine + H2O ⇌ L-asparagine + Glycine  (cytosol)
   Genes: (g.207237.CDS.1299 or g.207237.CDS.1050) or (g.207237.CDS.2412 or g.207237.CDS.788)

11. Hydrolysis of Glycyl-L-aspartate (GLYASP1c)
   Glycyl-L-aspartate + H2O ⇌ L-aspartate(1-) + Glycine  (cytosol)
   Genes: (g.207237.CDS.1299 or g.207237.CDS.1050) or (g.207237.CDS.788 or g.207237.CDS.2412)

12. Hydrolysis of Glycyl-L-glutamine (GLYGLN1c)
   Glycyl-L-glutamine + H2O ⇌ L-glutamine + Glycine  (cytosol)
   Genes: (g.207237.CDS.1299 or g.207237.CDS.1050) or (g.207237.CDS.788 or g.207237.CDS.2412)

13. Hydrolysis of Glycyl-L-glutamate (GLYGLU1c)
   Glycyl-L-glutamate + H2O ⇌ L-glutamate(1-) + Glycine  (cytosol)
   Genes: (g.207237.CDS.1299 or g.207237.CDS.1050) or (g.207237.CDS.788 or g.207237.CDS.2412)

14. Hydrolysis of Glycylleucine (GLYLEUHYDROc), EC 3.4.11.2
   Glycylleucine + H2O ⇌ Glycine + L-leucine  (cytosol)
   Genes: (g.207237.CDS.1299 or g.207237.CDS.1050) or (g.207237.CDS.788 or g.207237.CDS.2412)

15. Hydrolysis of Glycylphenylalanine (GLYPHEHYc), EC 3.4.11.2, 3.4.13
   Glycylphenylalanine + H2O ⇌ Glycine + L-phenylalanine  (cytosol)
   Genes: (g.207237.CDS.1050 or g.207237.CDS.1299) or (g.207237.CDS.2412 or g.207237.CDS.788)

16. Hydrolysis of Prolylglycine (GLYPROPRO1c), EC 3.4.13.18
   Glycylproline + H2O ⇌ Glycine + L-proline  (cytosol)
   Genes: (g.207237.CDS.1050 or g.207237.CDS.1299) or (g.207237.CDS.788 or g.207237.CDS.2412)

17. Hydrolysis of Glycyl-L-tyrosine (GLYTYR1c)
   Glycyl-L-tyrosine + H2O ⇌ Glycine + L-tyrosine  (cytosol)
   Genes: (g.207237.CDS.1299 or g.207237.CDS.1050) or (g.207237.CDS.788 or g.207237.CDS.2412)

18. Gly-Cys aminopeptidase (AMPTASEGC)
   Gly-Cys + H2O → L-cysteine + Glycine  (cytosol)
   Genes: (g.207237.CDS.1299 or g.207237.CDS.1050) or (g.207237.CDS.788 or g.207237.CDS.2412)

Genes: g.207237.CDS.1050, g.207237.CDS.1299, g.207237.CDS.788, g.207237.CDS.2412